Pathway: Caprolactam degradation - Microbulbifer sp. CNSA002
KEGG pathway mcns00930
Organism: Microbulbifer sp. CNSA002 (Prokaryotes > Bacteria > other Gammaproteobacteria > Microbulbifer)
Derived from the reference map by orthology, which does not show that the pathway is active here.
Only part of this genome's gene assignments is listed here.
Class: Metabolism > Xenobiotics biodegradation and metabolism

## Reactions
- epsilon-Caprolactone => 6-Hydroxyhexanoic acid. epsilon-Caprolactone + H2O <=> 6-Hydroxyhexanoic acid (R03751, EC 3.1.1.17). Catalysed by gluconolactonase: ACG1BZ_09195, ACG1BZ_12545, ACG1BZ_12580.
- 5-Carboxy-2-pentenoyl-CoA => (3S)-3-Hydroxyadipyl-CoA. 5-Carboxy-2-pentenoyl-CoA + H2O <=> (3S)-3-Hydroxyadipyl-CoA (R06942, EC 4.2.1.17). Catalysed by 3-hydroxyacyl-CoA dehydrogenase / enoyl-CoA hydratase / 3-hydroxybutyryl-CoA epimerase: ACG1BZ_21515; 3-hydroxyacyl-CoA dehydrogenase / enoyl-CoA hydratase / 3-hydroxybutyryl-CoA epimerase / enoyl-CoA isomerase: fadB (ACG1BZ_08195).
- (3S)-3-Hydroxyadipyl-CoA => 3-Oxoadipyl-CoA. (3S)-3-Hydroxyadipyl-CoA + NAD+ <=> 3-Oxoadipyl-CoA + NADH + H+ (R06941, EC 1.1.1.35). Catalysed by 3-hydroxyacyl-CoA dehydrogenase / enoyl-CoA hydratase / 3-hydroxybutyryl-CoA epimerase: ACG1BZ_21515; 3-hydroxyacyl-CoA dehydrogenase / enoyl-CoA hydratase / 3-hydroxybutyryl-CoA epimerase / enoyl-CoA isomerase: fadB.
